Pathway: Metabolic pathways - Chryseobacterium gallinarum (part 6 of 6)
KEGG pathway cgn01100
Organism: Chryseobacterium gallinarum (Prokaryotes > Bacteria > Bacteroidota > Chryseobacterium)
Derived from the reference map by orthology, which does not show that the pathway is active here.

Further reactions:
* Links Enzyme N6-(lipoyl)lysine + 4-Methyl-2-oxopentanoate and [Dihydrolipoyllysine-residue (2-methylpropanoyl)transferase] S-(3-methylbutanoyl)dihydrolipoyllysine. 4-Methyl-2-oxopentanoate + Enzyme N6-(lipoyl)lysine <=> [Dihydrolipoyllysine-residue (2-methylpropanoyl)transferase] S-(3-methylbutanoyl)dihydrolipoyllysine + CO2 (R01702, EC 1.2.4.4). Catalysed by 2-oxoisovalerate dehydrogenase E1 component: OK18_14135.
* L-Alanine <=> Pyruvate. L-Alanine + NAD+ + H2O <=> Pyruvate + Ammonia + NADH + H+ (R00396, EC 1.4.1.1). Catalysed by alanine dehydrogenase: OK18_13875.
* L-Alanine <=> D-Alanine (R00401, EC 5.1.1.1). Catalysed by Alr-MurF fusion protein: OK18_07670.
* Indole <=> L-Tryptophan. L-Serine + Indole <=> L-Tryptophan + H2O (R00674, EC 4.2.1.20). Catalysed by tryptophan synthase alpha chain: OK18_14755; tryptophan synthase beta chain: OK18_14760.
* Pyridoxal phosphate <=> Pyridoxamine phosphate. Pyridoxamine phosphate + H2O + Oxygen <=> Pyridoxal phosphate + Ammonia + Hydrogen peroxide (R00277, EC 1.4.3.5). Catalysed by pyridoxamine 5'-phosphate oxidase: OK18_02960.
* D-Gluconic acid <=> D-Glucono-1,5-lactone. D-Glucono-1,5-lactone + H2O <=> D-Gluconic acid (R01519, EC 3.1.1.17). Catalysed by gluconolactonase: OK18_14350.
* D-Glucono-1,5-lactone <=> beta-D-Glucose. beta-D-Glucose + NAD+ <=> D-Glucono-1,5-lactone + NADH + H+ (R01520, EC 1.1.1.47). Catalysed by glucose 1-dehydrogenase: OK18_11995.
* D-Glucono-1,5-lactone <=> beta-D-Glucose. beta-D-Glucose + NADP+ <=> D-Glucono-1,5-lactone + NADPH + H+ (R01521, EC 1.1.1.47). Catalysed by glucose 1-dehydrogenase: OK18_11995.
* O-Phospho-L-serine <=> L-Cysteine. O-Phospho-L-serine + Hydrogen sulfide <=> L-Cysteine + Orthophosphate (R07274, EC 2.5.1.47). Catalysed by cysteine synthase: OK18_08160.
* Thiamine <=> 5-(2-Hydroxyethyl)-4-methylthiazole + 4-Amino-5-hydroxymethyl-2-methylpyrimidine. Thiamine + H2O <=> 4-Amino-5-hydroxymethyl-2-methylpyrimidine + 5-(2-Hydroxyethyl)-4-methylthiazole + H+ (R02133, EC 3.5.99.2). Catalysed by thiaminase (transcriptional activator TenA): OK18_12500.
* 4-Amino-5-aminomethyl-2-methylpyrimidine <=> 4-Amino-5-hydroxymethyl-2-methylpyrimidine. 4-Amino-5-aminomethyl-2-methylpyrimidine + H2O <=> 4-Amino-5-hydroxymethyl-2-methylpyrimidine + Ammonia (R09993, EC 3.5.99.2). Catalysed by thiaminase (transcriptional activator TenA): OK18_12500.
* Thymidine <=> dTMP. ATP + Thymidine <=> ADP + dTMP (R01567, EC 2.7.1.21). Catalysed by thymidine kinase: OK18_07675.
* dTTP <=> dTMP. dTTP + H2O <=> dTMP + Diphosphate (R11323, EC 3.6.1.-). Catalysed by nucleoside triphosphate pyrophosphatase: OK18_07600.
* Thymidine <=> dTMP. dTMP + H2O <=> Thymidine + Orthophosphate (R01569, EC 3.1.3.5). Catalysed by 5'-nucleotidase: OK18_12015; 5'/3'-nucleotidase: OK18_07720.
* 7,8-Diaminononanoate <=> 8-Amino-7-(carboxyamino)nonanoate. 7,8-Diaminononanoate + CO2 <=> 8-Amino-7-(carboxyamino)nonanoate (R12933, EC 6.3.3.3). Catalysed by dethiobiotin synthetase: OK18_17305.
* 3-Hydroxypimeloyl-CoA <=> 3-Oxopimeloyl-CoA. 3-Hydroxypimeloyl-CoA + NAD+ <=> 3-Oxopimeloyl-CoA + NADH + H+ (R05305, EC 1.1.1.35). Catalysed by 3-hydroxyacyl-CoA dehydrogenase: OK18_18085.
* 3-Oxopimeloyl-CoA <=> Glutaryl-CoA. 3-Oxopimeloyl-CoA + CoA <=> Glutaryl-CoA + Acetyl-CoA (R05586, EC 2.3.1.16). Catalysed by acetyl-CoA acyltransferase: OK18_18095.
* Biotin <=> Biotinyl-5'-AMP. ATP + Biotin <=> Diphosphate + Biotinyl-5'-AMP (R01074, EC 6.3.4.15). Catalysed by BirA family transcriptional regulator, biotin operon repressor / biotin---[acetyl-CoA-carboxylase] ligase: OK18_09160.
* Biotinyl-5'-AMP <=> Holo-[carboxylase]. Biotinyl-5'-AMP + Apo-[carboxylase] <=> AMP + Holo-[carboxylase] (R05145, EC 6.3.4.15). Catalysed by BirA family transcriptional regulator, biotin operon repressor / biotin---[acetyl-CoA-carboxylase] ligase: OK18_09160.
* Urea <=> HCO3-. Urea + 2 H2O <=> HCO3- + 2 Ammonia (R13420, EC 3.5.1.5). Catalysed by urease subunit alpha: ureC (OK18_01015); urease subunit beta: OK18_01020; urease subunit gamma: OK18_01025.
* HCO3- <=> CO2. HCO3- + H+ <=> CO2 + H2O (R10092, EC 4.2.1.1). Catalysed by carbonic anhydrase: OK18_09405, OK18_09420.
* Starch <=> alpha-D-Glucose. Starch + H2O <=> D-Glucose + Starch (R01790, EC 3.2.1.3). Catalysed by glucan 1,4-alpha-glucosidase: OK18_15140.
* Starch <=> Dextrin. Starch <=> Dextrin + Maltose (R02112, EC 3.2.1.1). Catalysed by alpha-amylase: OK18_01735, OK18_03240, OK18_04810.
* Maltodextrin <=> Maltose. Maltodextrin + H2O <=> Maltose (R11262, EC 3.2.1.1). Catalysed by alpha-amylase: OK18_01735, OK18_03240, OK18_04810.
* Maltose <=> D-Glucose. Amylose + n D-Glucose <=> n Maltose (R05196, EC 2.4.1.25). Catalysed by 4-alpha-glucanotransferase: OK18_10590.
* Tetrahydrobiopterin <=> 7,8-Dihydrobiopterin. Tetrahydrobiopterin + NADP+ <=> 7,8-Dihydrobiopterin + NADPH + H+ (R11765, EC 1.5.1.3). Catalysed by dihydrofolate reductase: OK18_11260.
* Naringenin <=> Naringenin 7-O-beta-D-glucoside. Naringenin 7-O-beta-D-glucoside + H2O <=> Naringenin + beta-D-Glucose (R13081, EC 3.2.1.21). Catalysed by beta-glucosidase: OK18_00255, OK18_20285.
* L-2,4-Diaminobutanoate <=> 1,3-Diaminopropane. L-2,4-Diaminobutanoate <=> 1,3-Diaminopropane + CO2 (R07650, EC 4.1.1.86). Catalysed by L-2,4-diaminobutyrate decarboxylase: OK18_15855.
* (S)-4-Hydroxymandelonitrile <=> Dhurrin. Dhurrin + H2O <=> (S)-4-Hydroxymandelonitrile + beta-D-Glucose (R10035, EC 3.2.1.21). Catalysed by beta-glucosidase: OK18_00255, OK18_20285.
* N-Acylsphingosine <=> Glucosylceramide. Glucosylceramide + H2O <=> D-Glucose + N-Acylsphingosine (R01498, EC 3.2.1.45). Catalysed by glucosylceramidase: OK18_16725, OK18_16735.
* Molybdoenzyme molybdenum cofactor <=> Guanylyl molybdenum cofactor. Molybdoenzyme molybdenum cofactor + GTP <=> Guanylyl molybdenum cofactor + Diphosphate (R11581, EC 2.7.7.77). Catalysed by molybdenum cofactor guanylyltransferase: OK18_16395.
* Propanoate <=> Propanoyl-CoA. ATP + Propanoate + CoA <=> AMP + Diphosphate + Propanoyl-CoA (R00925, EC 6.2.1.1, 6.2.1.17). Catalysed by acetyl-CoA synthetase: OK18_15645; propionyl-CoA synthetase: prpE (OK18_15650).
* D-Tagatose 6-phosphate <=> D-Tagatose 1,6-bisphosphate. D-Tagatose 6-phosphate + ATP <=> D-Tagatose 1,6-bisphosphate + ADP (R03236, EC 2.7.1.11). Catalysed by 6-phosphofructokinase 1: OK18_03830.
* D-Tagatose 6-phosphate <=> D-Tagatose 1,6-bisphosphate. CTP + D-Tagatose 6-phosphate <=> CDP + D-Tagatose 1,6-bisphosphate (R03237, EC 2.7.1.11). Catalysed by 6-phosphofructokinase 1: OK18_03830.
* D-Tagatose 6-phosphate <=> D-Tagatose 1,6-bisphosphate. UTP + D-Tagatose 6-phosphate <=> UDP + D-Tagatose 1,6-bisphosphate (R03238, EC 2.7.1.11). Catalysed by 6-phosphofructokinase 1: OK18_03830.
* D-Tagatose 6-phosphate <=> D-Tagatose 1,6-bisphosphate. ITP + D-Tagatose 6-phosphate <=> IDP + D-Tagatose 1,6-bisphosphate (R03239, EC 2.7.1.11). Catalysed by 6-phosphofructokinase 1: OK18_03830.
* 4-Aminobutyraldehyde <=> 4-Aminobutanoate. 4-Aminobutyraldehyde + NADP+ + H2O <=> 4-Aminobutanoate + NADPH + H+ (R01986, EC 1.2.1.3). Catalysed by aldehyde dehydrogenase (NAD+): OK18_17400, OK18_18765, OK18_20455.
* 4-Aminobutyraldehyde <=> 4-Aminobutanoate. 4-Aminobutyraldehyde + NAD+ + H2O <=> 4-Aminobutanoate + NADH + H+ (R02549, EC 1.2.1.3). Catalysed by aldehyde dehydrogenase (NAD+): OK18_17400, OK18_18765, OK18_20455.
* L-Glutamate 5-semialdehyde <=> L-Glutamate. L-Glutamate 5-semialdehyde + NAD+ + H2O <=> L-Glutamate + NADH + H+ (R00245, EC 1.2.1.88). Catalysed by 1-pyrroline-5-carboxylate dehydrogenase: OK18_01035.
* 3'-Phosphoadenylyl sulfate <=> Adenylyl sulfate. 3'-Phosphoadenylyl sulfate + H2O <=> Adenylyl sulfate + Orthophosphate (R00508, EC 3.1.3.7). Catalysed by bifunctional oligoribonuclease and PAP phosphatase NrnA: OK18_05520.
* UDP-L-arabinose <=> UDP-L-arabinofuranose (R09009, EC 5.4.99.9). Catalysed by UDP-galactopyranose mutase: OK18_05610.
* sn-Glycerol 3-phosphate <=> Glycerone phosphate. sn-Glycerol 3-phosphate + NAD+ <=> Glycerone phosphate + NADH + H+ (R00842, EC 1.1.1.94). Catalysed by glycerol-3-phosphate dehydrogenase (NAD(P)+): OK18_11945.
* sn-Glycerol 3-phosphate <=> Glycerone phosphate. sn-Glycerol 3-phosphate + NADP+ <=> Glycerone phosphate + NADPH + H+ (R00844, EC 1.1.1.94). Catalysed by glycerol-3-phosphate dehydrogenase (NAD(P)+): OK18_11945.
* sn-Glycerol 3-phosphate <=> Glycerol. ATP + Glycerol <=> ADP + sn-Glycerol 3-phosphate (R00847, EC 2.7.1.30). Catalysed by glycerol kinase: glpK (OK18_10060).
* sn-Glycerol 3-phosphate <=> Glycerone phosphate. sn-Glycerol 3-phosphate + FAD <=> Glycerone phosphate + FADH2 (R00848, EC 1.1.5.3). Catalysed by glycerol-3-phosphate dehydrogenase: OK18_10065.
* Phytic acid <=> D-myo-Inositol 1,2,4,5,6-pentakisphosphate. Phytic acid + H2O <=> D-myo-Inositol 1,2,4,5,6-pentakisphosphate + Orthophosphate (R03371, EC 3.1.3.8). Catalysed by 3-phytase: OK18_16155.
* Globotriaosylceramide <=> Globoside. H2O + Globoside <=> N-Acetyl-D-galactosamine + Globotriaosylceramide (R05963, EC 3.2.1.52). Catalysed by hexosaminidase: OK18_14440.
* GM3 <=> GM2. GM2 + H2O <=> GM3 + N-Acetyl-D-galactosamine (R06004, EC 3.2.1.52). Catalysed by hexosaminidase: OK18_14440.
* D-Glucose 6-phosphate <=> D-Glucose. ATP + D-Glucose <=> ADP + D-Glucose 6-phosphate (R00299, EC 2.7.1.2). Catalysed by glucokinase: OK18_07170.
* D-Glucose 6-phosphate <=> D-Fructose 6-phosphate (R00771, EC 5.3.1.9). Catalysed by glucose-6-phosphate isomerase: pgi.
* Lactosylceramide sulfate <=> Gangliotriaosylceramide-II3 sulfate. Gangliotriaosylceramide-II3 sulfate + H2O <=> Lactosylceramide sulfate + N-Acetyl-D-galactosamine (R12963, EC 3.2.1.52). Catalysed by hexosaminidase: OK18_14440.
* Glutathione <=> Cys-Gly. Glutathione + H2O <=> Cys-Gly + L-Glutamate (R00494, EC 3.4.19.13). Catalysed by gamma-glutamyltranspeptidase / glutathione hydrolase: OK18_14865.
* Cys-Gly <=> Glycine + L-Cysteine. Cys-Gly + H2O <=> L-Cysteine + Glycine (R00899, EC 3.4.11.1, 3.4.11.2, 3.4.13.-). Catalysed by leucyl aminopeptidase: OK18_18840; aminopeptidase N: OK18_01710, OK18_05485, OK18_16255; dipeptidase D: OK18_12450.
* Glutathione <=> (5-L-Glutamyl)-L-amino acid. Glutathione + L-Amino acid <=> Cys-Gly + (5-L-Glutamyl)-L-amino acid (R01262, EC 2.3.2.2). Catalysed by gamma-glutamyltranspeptidase / glutathione hydrolase: OK18_14865.
* R-S-Glutathione <=> R-S-Cysteinylglycine. R-S-Glutathione + H2O <=> R-S-Cysteinylglycine + L-Glutamate (R03916, EC 2.3.2.2). Catalysed by gamma-glutamyltranspeptidase / glutathione hydrolase: OK18_14865.
* R-S-Cysteinylglycine <=> S-Substituted L-cysteine. R-S-Cysteinylglycine + H2O <=> S-Substituted L-cysteine + Glycine (R04951, EC 3.4.11.1, 3.4.11.2, 3.4.13.-). Catalysed by leucyl aminopeptidase: OK18_18840; aminopeptidase N: OK18_01710, OK18_05485, OK18_16255; dipeptidase D: OK18_12450.
* Glutathione disulfide <=> Glutathione. Hydrogen peroxide + 2 Glutathione <=> Glutathione disulfide + 2 H2O (R00274, EC 1.11.1.9). Catalysed by glutathione peroxidase: OK18_18310.
* L-Fucose <=> L-Fucono-1,5-lactone. L-Fucose + NAD+ <=> L-Fucono-1,5-lactone + NADH + H+ (R08926, EC 1.1.1.122). Catalysed by D-threo-aldose 1-dehydrogenase: OK18_17370.
* Nitroalkane <=> Nitrite. Ethylnitronate + Oxygen + Reduced FMN <=> Acetaldehyde + Nitrite + FMN + H2O (R00025, EC 1.13.12.16). Catalysed by nitronate monooxygenase: OK18_12675.
* L-Asparagine <=> L-Aspartate. L-Asparagine + H2O <=> L-Aspartate + Ammonia (R00485, EC 3.5.1.1). Catalysed by L-asparaginase: OK18_12275; L-asparaginase / beta-aspartyl-peptidase: OK18_18885.
* L-Asparagine <=> L-Aspartate. ATP + L-Aspartate + L-Glutamine + H2O <=> AMP + Diphosphate + L-Asparagine + L-Glutamate (R00578, EC 6.3.5.4). Catalysed by asparagine synthase (glutamine-hydrolysing): OK18_09520.
* ITP <=> IMP. ITP + H2O <=> IMP + Diphosphate (R00720, EC 3.6.1.66). Catalysed by XTP/dITP diphosphohydrolase: OK18_14205.
* ITP <=> IDP. ATP + IDP <=> ADP + ITP (R00722, EC 2.7.4.6). Catalysed by nucleoside-diphosphate kinase: OK18_16525.
* Ethanol <=> Acetaldehyde. Ethanol + NADP+ <=> Acetaldehyde + NADPH + H+ (R00746, EC 1.1.1.2). Catalysed by alcohol dehydrogenase (NADP+): OK18_04830.
* Dolichyl phosphate D-mannose <=> GDP-mannose + Dolichyl phosphate. GDP-mannose + Dolichyl phosphate <=> GDP + Dolichyl phosphate D-mannose (R01009, EC 2.4.1.83). Catalysed by dolichol-phosphate mannosyltransferase: OK18_09140.
* D-Ribose <=> D-Ribose 5-phosphate. ATP + D-Ribose <=> ADP + D-Ribose 5-phosphate (R01051, EC 2.7.1.15). Catalysed by ribokinase: OK18_02780.
* Histamine <=> L-Histidine. L-Histidine <=> Histamine + CO2 (R01167, EC 4.1.1.22). Catalysed by histidine decarboxylase: OK18_03110, OK18_08355.
* 2-Oxosuccinamate <=> Oxaloacetate. 2-Oxosuccinamate + H2O <=> Oxaloacetate + Ammonia (R00348, EC 3.5.1.3). Catalysed by omega-amidase: OK18_06965.
* Acyl-[acyl-carrier protein] <=> trans-2,3-Dehydroacyl-[acyl-carrier protein]. Acyl-[acyl-carrier protein] + NADP+ <=> trans-2,3-Dehydroacyl-[acyl-carrier protein] + NADPH + H+ (R01404, EC 1.3.1.10). Catalysed by enoyl-[acyl-carrier protein] reductase I: OK18_16740.
* Cob(I)alamin <=> Cobamide coenzyme. ATP + Cob(I)alamin <=> Triphosphate + Cobamide coenzyme (R01492, EC 2.5.1.17). Catalysed by cob(I)alamin adenosyltransferase: OK18_02425.
* Deoxycytidine <=> dCMP. dCMP + H2O <=> Deoxycytidine + Orthophosphate (R01664, EC 3.1.3.5). Catalysed by 5'-nucleotidase: OK18_12015; 5'/3'-nucleotidase: OK18_07720.
* Deoxycytidine <=> dCMP. ATP + Deoxycytidine <=> ADP + dCMP (R01666, EC 2.7.1.74). Catalysed by deoxyadenosine/deoxycytidine kinase: OK18_20325.
* Pyridoxal <=> Pyridoxamine. Pyridoxamine + H2O + Oxygen <=> Pyridoxal + Ammonia + Hydrogen peroxide (R01710, EC 1.4.3.5). Catalysed by pyridoxamine 5'-phosphate oxidase: OK18_02960.
* Pyridoxal <=> Pyridoxine. Pyridoxine + Oxygen <=> Pyridoxal + Hydrogen peroxide (R01711, EC 1.4.3.5). Catalysed by pyridoxamine 5'-phosphate oxidase: OK18_02960.
* (R)-S-Lactoylglutathione <=> (R)-Lactate. (R)-S-Lactoylglutathione + H2O <=> Glutathione + (R)-Lactate (R01736, EC 3.1.2.6). Catalysed by hydroxyacylglutathione hydrolase: OK18_03465, OK18_06950.
* O-Acetyl-L-homoserine <=> L-Homoserine. Acetyl-CoA + L-Homoserine <=> CoA + O-Acetyl-L-homoserine (R01776, EC 2.3.1.31). Catalysed by homoserine O-acetyltransferase/O-succinyltransferase: OK18_10405.
* Imidazole-4-acetaldehyde <=> Imidazole-4-acetate. Imidazole-4-acetaldehyde + NAD+ + H2O <=> Imidazole-4-acetate + NADH + H+ (R04065, EC 1.2.1.3). Catalysed by aldehyde dehydrogenase (NAD+): OK18_17400, OK18_18765, OK18_20455.
* Nicotinamide-beta-riboside <=> Nicotinamide. Nicotinamide-beta-riboside + Orthophosphate <=> Nicotinamide + alpha-D-Ribose 1-phosphate (R02294, EC 2.4.2.1). Catalysed by purine-nucleoside phosphorylase: OK18_04790; purine-nucleoside phosphorylase: OK18_11735.
* Nicotinamide-beta-riboside <=> Nicotinamide D-ribonucleotide. Nicotinamide D-ribonucleotide + H2O <=> Nicotinamide-beta-riboside + Orthophosphate (R02323, EC 3.1.3.5). Catalysed by 5'-nucleotidase: OK18_12015; 5'/3'-nucleotidase: OK18_07720.
* Nicotinamide D-ribonucleotide <=> NAD+. ATP + Nicotinamide D-ribonucleotide <=> Diphosphate + NAD+ (R00137, EC 2.7.7.18). Catalysed by nicotinate-nucleotide adenylyltransferase: OK18_10305.
* Nicotinamide D-ribonucleotide <=> Nicotinate D-ribonucleotide. Nicotinamide D-ribonucleotide + H2O <=> Nicotinate D-ribonucleotide + Ammonia (R02322, EC 3.5.1.42). Catalysed by nicotinamide-nucleotide amidase: OK18_17160.
* Deoxycytidine <=> Deoxyuridine. Deoxycytidine + H2O <=> Deoxyuridine + Ammonia (R02485, EC 3.5.4.5). Catalysed by cytidine deaminase: OK18_01840, OK18_04845.
* Deoxyuridine <=> dUMP. ATP + Deoxyuridine <=> ADP + dUMP (R02099, EC 2.7.1.21). Catalysed by thymidine kinase: OK18_07675.
* Deoxyuridine <=> dUMP. dUMP + H2O <=> Deoxyuridine + Orthophosphate (R02102, EC 3.1.3.5). Catalysed by 5'-nucleotidase: OK18_12015; 5'/3'-nucleotidase: OK18_07720.
* Deoxyuridine <=> Uracil. Deoxyuridine + Orthophosphate <=> Uracil + 2-Deoxy-D-ribose 1-phosphate (R02484, EC 2.4.2.3, 2.4.2.1). Catalysed by uridine phosphorylase: OK18_16775; purine-nucleoside phosphorylase: OK18_04790; purine-nucleoside phosphorylase: OK18_11735.
* (R)-S-Lactoylglutathione <=> Methylglyoxal. (R)-S-Lactoylglutathione <=> Glutathione + Methylglyoxal (R02530, EC 4.4.1.5). Catalysed by lactoylglutathione lyase: OK18_11740.
* beta-D-Fructose 6-phosphate <=> alpha-D-Glucose 6-phosphate. alpha-D-Glucose 6-phosphate <=> beta-D-Fructose 6-phosphate (R02740, EC 5.3.1.9). Catalysed by glucose-6-phosphate isomerase: pgi.
* 2-Deoxy-D-ribose 5-phosphate <=> D-Glyceraldehyde 3-phosphate. 2-Deoxy-D-ribose 5-phosphate <=> D-Glyceraldehyde 3-phosphate + Acetaldehyde (R01066, EC 4.1.2.4). Catalysed by deoxyribose-phosphate aldolase: OK18_03715.
* 2-Deoxy-D-ribose 5-phosphate <=> Deoxyribose. 2-Deoxy-D-ribose 5-phosphate + ADP <=> Deoxyribose + ATP (R02750, EC 2.7.1.15). Catalysed by ribokinase: OK18_02780.
* 3-Oxoacyl-[acyl-carrier protein] <=> (3R)-3-Hydroxyacyl-[acyl-carrier protein]. (3R)-3-Hydroxyacyl-[acyl-carrier protein] + NADP+ <=> 3-Oxoacyl-[acyl-carrier protein] + NADPH + H+ (R02767, EC 1.1.1.100). Catalysed by 3-oxoacyl-[acyl-carrier protein] reductase: OK18_07695, OK18_15945, OK18_20465.
* (3R)-3-Hydroxyacyl-[acyl-carrier protein] <=> trans-2,3-Dehydroacyl-[acyl-carrier protein]. (3R)-3-Hydroxyacyl-[acyl-carrier protein] <=> trans-2,3-Dehydroacyl-[acyl-carrier protein] + H2O (R10208, EC 4.2.1.59). Catalysed by 3-hydroxyacyl-[acyl-carrier-protein] dehydratase: OK18_06145, OK18_06150, OK18_06230; UDP-3-O-[3-hydroxymyristoyl] N-acetylglucosamine deacetylase / 3-hydroxyacyl-[acyl-carrier-protein] dehydratase: OK18_02515.
* UDP-N-acetylmuramoyl-L-alanine <=> UDP-N-acetylmuramoyl-L-alanyl-D-glutamate. ATP + UDP-N-acetylmuramoyl-L-alanine + D-Glutamate <=> ADP + Orthophosphate + UDP-N-acetylmuramoyl-L-alanyl-D-glutamate (R02783, EC 6.3.2.9). Catalysed by UDP-N-acetylmuramoylalanine--D-glutamate ligase: OK18_07275.
* UDP-N-acetylmuramoyl-L-alanyl-gamma-D-glutamyl-L-lysine <=> UDPMurNAc(oyl-L-Ala-D-gamma-Glu-L-Lys-D-Ala-D-Ala). ATP + UDP-N-acetylmuramoyl-L-alanyl-gamma-D-glutamyl-L-lysine + D-Alanyl-D-alanine <=> ADP + Orthophosphate + UDPMurNAc(oyl-L-Ala-D-gamma-Glu-L-Lys-D-Ala-D-Ala) (R04573, EC 6.3.2.10). Catalysed by Alr-MurF fusion protein: OK18_07670; UDP-N-acetylmuramoyl-tripeptide--D-alanyl-D-alanine ligase: OK18_01200.
* UDPMurNAc(oyl-L-Ala-D-gamma-Glu-L-Lys-D-Ala-D-Ala) <=> MurAc(oyl-L-Ala-D-gamma-Glu-L-Lys-D-Ala-D-Ala)-diphospho-undecaprenol. UDPMurNAc(oyl-L-Ala-D-gamma-Glu-L-Lys-D-Ala-D-Ala) + di-trans,poly-cis-Undecaprenyl phosphate <=> UMP + MurAc(oyl-L-Ala-D-gamma-Glu-L-Lys-D-Ala-D-Ala)-diphospho-undecaprenol (R05629, EC 2.7.8.13). Catalysed by phospho-N-acetylmuramoyl-pentapeptide-transferase: OK18_07270.
* MurAc(oyl-L-Ala-D-gamma-Glu-L-Lys-D-Ala-D-Ala)-diphospho-undecaprenol <=> Undecaprenyl-diphospho-N-acetylmuramoyl-(N-acetylglucosamine)-L-alanyl-gamma-D-glutamyl-L-lysyl-D-alanyl-D-alanine. MurAc(oyl-L-Ala-D-gamma-Glu-L-Lys-D-Ala-D-Ala)-diphospho-undecaprenol + UDP-N-acetyl-alpha-D-glucosamine <=> Undecaprenyl-diphospho-N-acetylmuramoyl-(N-acetylglucosamine)-L-alanyl-gamma-D-glutamyl-L-lysyl-D-alanyl-D-alanine + UDP (R05662, EC 2.4.1.227). Catalysed by UDP-N-acetylglucosamine--N-acetylmuramyl-(pentapeptide) pyrophosphoryl-undecaprenol N-acetylglucosamine transferase: OK18_07285.
* XTP <=> Xanthosine 5'-phosphate. XTP + H2O <=> Xanthosine 5'-phosphate + Diphosphate (R02720, EC 3.6.1.66). Catalysed by XTP/dITP diphosphohydrolase: OK18_14205.
* Pantetheine <=> Pantetheine 4'-phosphate. ATP + Pantetheine <=> ADP + Pantetheine 4'-phosphate (R02971, EC 2.7.1.33). Catalysed by type III pantothenate kinase: OK18_08785.
* UDP-N-acetylmuramoyl-L-alanine <=> UDP-N-acetylmuramate. ATP + UDP-N-acetylmuramate + L-Alanine <=> ADP + Orthophosphate + UDP-N-acetylmuramoyl-L-alanine (R03193, EC 6.3.2.8). Catalysed by UDP-N-acetylmuramate--alanine ligase: OK18_07290.
* 4-Trimethylammoniobutanal <=> 4-Trimethylammoniobutanoate. 4-Trimethylammoniobutanal + NAD+ + H2O <=> 4-Trimethylammoniobutanoate + NADH + H+ (R03283, EC 1.2.1.3). Catalysed by aldehyde dehydrogenase (NAD+): OK18_17400, OK18_18765, OK18_20455.
* 3'-AMP <=> Adenosine. 3'-AMP + H2O <=> Adenosine + Orthophosphate (R01562, EC 3.1.3.6). Catalysed by 5'/3'-nucleotidase: OK18_07720.
* 3'-UMP <=> Uridine. 3'-UMP + H2O <=> Uridine + Orthophosphate (R01877, EC 3.1.3.6). Catalysed by 5'/3'-nucleotidase: OK18_07720.
* Carbamate <=> Carbamoyl phosphate. ATP + Carbamate <=> ADP + Carbamoyl phosphate (R01395, EC 6.3.5.5). Catalysed by carbamoyl-phosphate synthase large subunit: OK18_15750; carbamoyl-phosphate synthase small subunit: OK18_15740.
* D-Allose 6-phosphate <=> D-Allulose 6-phosphate (R09030, EC 5.3.1.6). Catalysed by ribose 5-phosphate isomerase B: OK18_07640.
* L-Selenocysteine <=> L-Alanine + Hydrogen selenide. L-Selenocysteine + Reduced acceptor <=> Hydrogen selenide + L-Alanine + Acceptor (R03599, EC 4.4.1.16). Catalysed by cysteine desulfurase / selenocysteine lyase: OK18_08680, OK18_18165.
* Glutaminyl-tRNA <=> L-Glutamine. ATP + L-Glutamine + tRNA(Gln) <=> AMP + Diphosphate + Glutaminyl-tRNA (R03652, EC 6.1.1.18). Catalysed by glutaminyl-tRNA synthetase: OK18_01550.
* Phylloquinone <=> Phylloquinol. Phylloquinone + NADH + H+ <=> Phylloquinol + NAD+ (R03816, EC 1.6.5.2). Catalysed by NAD(P)H dehydrogenase (quinone): OK18_17185.
* L-Glutamyl-tRNA(Gln) <=> L-Glutamate. ATP + L-Glutamate + tRNA(Gln) <=> AMP + Diphosphate + L-Glutamyl-tRNA(Gln) (R03651, EC 6.1.1.24). Catalysed by nondiscriminating glutamyl-tRNA synthetase: OK18_05635.
* 3'-CMP <=> Cytidine. 3'-CMP + H2O <=> Cytidine + Orthophosphate (R02370, EC 3.1.3.6). Catalysed by 5'/3'-nucleotidase: OK18_07720.
* Globoside <=> alpha-D-Galactosyl-(1->4)-beta-D-galactosyl-(1->4)-beta-D-glucosyl-(1<->1)-ceramide. alpha-D-Galactosyl-(1->4)-beta-D-galactosyl-(1->4)-beta-D-glucosyl-(1<->1)-ceramide + N-Acetyl-D-galactosamine <=> Globoside + H2O (R04184, EC 3.2.1.52). Catalysed by hexosaminidase: OK18_14440.
* O-1-Alk-1-enyl-2-acyl-sn-glycero-3-phosphoethanolamine <=> 1-Alkenyl-2-acylglycerol. O-1-Alk-1-enyl-2-acyl-sn-glycero-3-phosphoethanolamine + H2O <=> 1-Alkenyl-2-acylglycerol + Ethanolamine phosphate (R07381, EC 3.1.4.3). Catalysed by phospholipase C: OK18_05955.
* N-Acetyl-D-galactosaminyl-(N-acetylneuraminyl)-D-galactosyl-D-glucosylceramide <=> GM3. N-Acetyl-D-galactosaminyl-(N-acetylneuraminyl)-D-galactosyl-D-glucosylceramide + H2O <=> GM3 + N-Acetyl-D-galactosamine (R04586, EC 3.2.1.52). Catalysed by hexosaminidase: OK18_14440.
* 5-Hydroxyindoleacetaldehyde <=> 5-Hydroxyindoleacetate. 5-Hydroxyindoleacetaldehyde + NAD+ + H2O <=> 5-Hydroxyindoleacetate + H+ + NADH (R04903, EC 1.2.1.3). Catalysed by aldehyde dehydrogenase (NAD+): OK18_17400, OK18_18765, OK18_20455.
* Se-Methyl-L-selenocysteine <=> Methaneselenol. Se-Methyl-L-selenocysteine + H2O <=> Pyruvate + Ammonia + Methaneselenol (R09366, EC 4.4.1.1). Catalysed by cystathionine gamma-lyase: OK18_01885.
* Selenohomocysteine <=> L-Selenomethionine. Selenohomocysteine + 5-Methyltetrahydropteroyltri-L-glutamate <=> L-Selenomethionine + Tetrahydropteroyltri-L-glutamate (R09365, EC 2.1.1.13, 2.1.1.14). Catalysed by 5-methyltetrahydrofolate--homocysteine methyltransferase: OK18_10420; 5-methyltetrahydropteroyltriglutamate--homocysteine methyltransferase: OK18_18980.
* L-Selenomethionine <=> Methaneselenol. L-Selenomethionine + H2O <=> Methaneselenol + Ammonia + 2-Oxobutanoate (R04770, EC 4.4.1.1, 4.4.1.11). Catalysed by cystathionine gamma-lyase: OK18_01885; methionine-gamma-lyase: OK18_14120.
* L-Selenomethionine <=> Selenomethionyl-tRNA(Met). ATP + L-Selenomethionine + tRNA(Met) <=> AMP + Diphosphate + Selenomethionyl-tRNA(Met) (R04773, EC 6.1.1.10). Catalysed by methionyl-tRNA synthetase: OK18_15120.
* GA2 <=> Lactosylceramide. GA2 + H2O <=> Lactosylceramide + N-Acetyl-D-galactosamine (R03492, EC 3.2.1.52). Catalysed by hexosaminidase: OK18_14440.
* Guanosine 3'-phosphate <=> Guanosine. Guanosine 3'-phosphate + H2O <=> Guanosine + Orthophosphate (R02148, EC 3.1.3.6). Catalysed by 5'/3'-nucleotidase: OK18_07720.
* trans-3-Chloroacrylic acid <=> trans-3-Chloroallyl aldehyde. trans-3-Chloroallyl aldehyde + H2O <=> trans-3-Chloroacrylic acid + 2 H+ (R05237, EC 1.2.1.3). Catalysed by aldehyde dehydrogenase (NAD+): OK18_17400, OK18_18765, OK18_20455.
* cis-3-Chloroacrylic acid <=> cis-3-Chloroallyl aldehyde. cis-3-Chloroallyl aldehyde + H2O <=> cis-3-Chloroacrylic acid + 2 H+ (R05238, EC 1.2.1.3). Catalysed by aldehyde dehydrogenase (NAD+): OK18_17400, OK18_18765, OK18_20455.
* Chloroacetic acid <=> Chloroacetaldehyde. Chloroacetaldehyde + NAD+ + H2O <=> Chloroacetic acid + NADH + H+ (R05286, EC 1.2.1.3). Catalysed by aldehyde dehydrogenase (NAD+): OK18_17400, OK18_18765, OK18_20455.
* L-Allothreonine <=> Glycine. L-Allothreonine <=> Glycine + Acetaldehyde (R06171, EC 4.1.2.48). Catalysed by threonine aldolase: OK18_18140.
* Linamarin <=> Acetone cyanohydrin. Linamarin + H2O <=> Acetone cyanohydrin + beta-D-Glucose (R10040, EC 3.2.1.21). Catalysed by beta-glucosidase: OK18_00255, OK18_20285.
* (S)-2-Aminobutanoate <=> 2-Oxobutanoate. (S)-2-Aminobutanoate + 2-Oxoglutarate <=> 2-Oxobutanoate + L-Glutamate (R10991, EC 2.6.1.42). Catalysed by branched-chain amino acid aminotransferase: OK18_13950, OK18_16575.
* Daidzin <=> Daidzein. Daidzin + H2O <=> Daidzein + beta-D-Glucose (R13051, EC 3.2.1.21). Catalysed by beta-glucosidase: OK18_00255, OK18_20285.
* Acyl-[acyl-carrier protein] + Malonyl-[acyl-carrier protein] <=> 3-Oxoacyl-[acyl-carrier protein] + CO2 + Acyl-carrier protein (R02768, EC 2.3.1.179, 2.3.1.41). Catalysed by 3-oxoacyl-[acyl-carrier-protein] synthase I: OK18_06275; 3-oxoacyl-[acyl-carrier-protein] synthase II: OK18_05155, OK18_06200, OK18_08975.

Other genes on the map:
* OK18_19835: cytochrome oxidase subunit I [K00404; EC 7.1.1.9]
* OK18_18650: ATP F0F1 synthase subunit alpha [K02111; EC 7.1.2.2, 7.2.2.1]
* OK18_18285: ATP synthase subunit beta [K02112; EC 7.1.2.2, 7.2.2.1]
* OK18_18655: ATP synthase F1 subunit delta [K02113]
* OK18_18280: ATPase [K02114]
* OK18_18645: ATP F0F1 synthase subunit gamma [K02115]
* OK18_07260: peptidoglycan glycosyltransferase [K03587; EC 3.4.16.4]
* OK18_20440: peptidoglycan transglycosylase [K03814; EC 2.4.99.28]
* OK18_03735: NADH dehydrogenase [K03885; EC 1.6.5.9]
* OK18_17365: NADH dehydrogenase [K03885; EC 1.6.5.9]
* OK18_08645: peptidoglycan glycosyltransferase [K05366; EC 2.4.99.28, 3.4.16.4]
* OK18_08720: peptidoglycan glycosyltransferase [K05515; EC 3.4.16.4]
* OK18_01130: quinol oxidase [K05908; EC 1.8.5.2]
* OK18_14490: peptidase S13 [K07259; EC 3.4.16.4, 3.4.21.-]
* OK18_19350: peptidase S13 [K07259; EC 3.4.16.4, 3.4.21.-]
* OK18_04465: bifunctional cbb3-type cytochrome c oxidase subunit I/II [K15862; EC 7.1.1.9]
* OK18_06525: bifunctional cbb3-type cytochrome c oxidase subunit I/II [K15862; EC 7.1.1.9]

Modules complete in this genome:
* Cysteine biosynthesis, serine => cysteine (M00021)
* Tryptophan biosynthesis, chorismate => tryptophan (M00023)
* Tetrahydrofolate biosynthesis, GTP => THF (M00126)
* C10-C20 isoprenoid biosynthesis, bacteria (M00364)
* Histidine biosynthesis, PRPP => histidine (M00026)
* Methionine degradation (M00035)
* De novo purine biosynthesis, PRPP + glutamine => IMP (M00048)
* Adenine ribonucleotide biosynthesis, IMP => ADP,ATP (M00049)
* Guanine ribonucleotide biosynthesis, IMP => GDP,GTP (M00050)
* Pyrimidine ribonucleotide biosynthesis, UMP => UDP/UTP,CDP/CTP (M00052)
* Deoxyribonucleotide biosynthesis, ADP/GDP/CDP/UDP => dATP/dGTP/dCTP/dUTP (M00053)
* beta-Oxidation, acyl-CoA synthesis (M00086)
* CMP-KDO biosynthesis, ribulose-5P => CMP-KDO (M00063)
* Cysteine biosynthesis, homocysteine + serine => cysteine (M00338)
* Histidine degradation, histidine => N-formiminoglutamate => glutamate (M00045)
* Citrate cycle, first carbon oxidation, oxaloacetate => 2-oxoglutarate (M00010)
* Citrate cycle, second carbon oxidation, 2-oxoglutarate => oxaloacetate (M00011)
* Glyoxylate cycle (M00012)
* Glycolysis, core module involving three-carbon compounds (M00002)
* Gluconeogenesis, oxaloacetate => fructose-6P (M00003)
* Pentose phosphate pathway (Pentose phosphate cycle) (M00004)
* PRPP biosynthesis, ribose-5P => PRPP (M00005)
* Pentose phosphate pathway, oxidative phase, glucose-6P => ribulose-5P (M00006)
* Glycolysis (Embden-Meyerhof pathway), glucose => pyruvate (M00001)
* NAD biosynthesis, aspartate => quinolinate => NAD (M00115)
* Pantothenate biosynthesis, valine/L-aspartate => pantothenate (M00119)
* Pentose phosphate pathway, non-oxidative phase, fructose-6P => ribose-5P (M00007)
* Citrate cycle (TCA cycle, Krebs cycle) (M00009)
* Threonine biosynthesis, aspartate => homoserine => threonine (M00018)
* Coenzyme A biosynthesis, pantothenate => CoA (M00120)
* Biotin biosynthesis, pimeloyl-ACP/CoA => biotin (M00123)
* Glycine cleavage system (M00621)
* F-type ATPase, prokaryotes and chloroplasts (M00157)
* Fatty acid biosynthesis, initiation (M00082)
* Fatty acid biosynthesis, elongation (M00083)
* CAM (Crassulacean acid metabolism), dark (M00168)
* Pyruvate oxidation, pyruvate => acetyl-CoA (M00307)
* Phosphatidylethanolamine (PE) biosynthesis, PA => PS => PE (M00093)
* dTDP-L-Rha biosynthesis, Glc-1P => dTDP-L-Rha (M00793)
* Glycogen biosynthesis, glucose-1P => glycogen/starch (M00854)
* Lipoic acid biosynthesis, plants and bacteria, octanoyl-ACP => dihydrolipoyl-E2/H (M00881)
* Proline degradation, proline => glutamate (M00970)
* Proline metabolism (M00972)
* Thiamine salvage pathway, HMP/HET => TMP (M00899)
* UDP-GlcA/GalA biosynthesis, UDP-Glc => UDP-GlcA => UDP-GalA (M00999)
* UDP-Galf biosynthesis, UDP-Glc => UDP-Galf (M01004)

Related pathways:
* Glycolysis / Gluconeogenesis; Citrate cycle (TCA cycle); Pentose phosphate pathway; Pentose and glucuronate interconversions; Fructose and mannose metabolism; Galactose metabolism; Ascorbate and aldarate metabolism; Fatty acid biosynthesis; Fatty acid degradation; Mycolic acid biosynthesis; Ubiquinone and other terpenoid-quinone biosynthesis; Oxidative phosphorylation; Arginine biosynthesis; Purine metabolism; Pyrimidine metabolism; Alanine, aspartate and glutamate metabolism; Glycine, serine and threonine metabolism; Monobactam biosynthesis; Cysteine and methionine metabolism; Valine, leucine and isoleucine degradation; Valine, leucine and isoleucine biosynthesis; Lysine biosynthesis; Lysine degradation; Arginine and proline metabolism; Histidine metabolism; Tyrosine metabolism; Phenylalanine metabolism; Benzoate degradation; Tryptophan metabolism; Phenylalanine, tyrosine and tryptophan biosynthesis; Novobiocin biosynthesis; beta-Alanine metabolism; Taurine and hypotaurine metabolism; Selenocompound metabolism; Cyanoamino acid metabolism; D-Amino acid metabolism; Glutathione metabolism; Starch and sucrose metabolism; Other glycan degradation; Amino sugar and nucleotide sugar metabolism; Streptomycin biosynthesis; Polyketide sugar unit biosynthesis; Acarbose and validamycin biosynthesis; Lipopolysaccharide biosynthesis; O-Antigen nucleotide sugar biosynthesis; O-Antigen repeat unit biosynthesis; Exopolysaccharide biosynthesis; Peptidoglycan biosynthesis; Teichoic acid biosynthesis; Glycerolipid metabolism; Inositol phosphate metabolism; Glycerophospholipid metabolism; Arabinogalactan biosynthesis - Mycobacterium; alpha-Linolenic acid metabolism; Sphingolipid metabolism; Pyruvate metabolism; Chloroalkane and chloroalkene degradation; Glyoxylate and dicarboxylate metabolism; Propanoate metabolism; Styrene degradation; Butanoate metabolism; C5-Branched dibasic acid metabolism; One carbon pool by folate; Methane metabolism; Carbon fixation by Calvin cycle; Other carbon fixation pathways; Thiamine metabolism; Riboflavin metabolism; Vitamin B6 metabolism; Nicotinate and nicotinamide metabolism; Pantothenate and CoA biosynthesis; Biotin metabolism; Lipoic acid metabolism; Folate biosynthesis; Porphyrin metabolism; Terpenoid backbone biosynthesis; Pinene, camphor and geraniol degradation; Nitrogen metabolism; Sulfur metabolism; Degradation of flavonoids; Biosynthesis of various plant secondary metabolites; Biosynthesis of unsaturated fatty acids
